Anaeromyxobacter_dehalogenans_2CP-C_SEED_model (yw595/SEED): Inorganic Sulfur Assimilation
Organism: Anaeromyxobacter dehalogenans
3 reactions and 3 genes.

1. ATP:adenylylsulfate 3'-phosphotransferase, EC 2.7.1.25
   ATP + APS <=> ADP + 3-phosphoadenylylsulfate  (cytosol)
   Genes: peg.768

2. Hydrogen-sulfide:ferredoxin oxidoreductase, EC 1.8.7.1
   3 H2O + H2S + 3 Oxidizedferredoxin <=> 7 H+ + Sulfite + 3 Reducedferredoxin  (cytosol)
   Genes: peg.3146

3. Ferredoxin:NADP+ oxidoreductase, EC 1.18.1.2
   NADP + H+ + Reducedferredoxin <=> NADPH + Oxidizedferredoxin  (cytosol)
   Genes: peg.3285